Cysteine Metabolism in an organism or community that the file does not name
Subsystem of CLasA4_M15 (cristalzucsd/Liberibacter), a genome-scale metabolic model of an organism or community that the file does not name. It holds 6 reactions and 6 genes.

1. Serine O-acetyltransferase (SERAT), EC 2.3.1.30
   Acetyl-CoA + L-Serine <-> CoA + O-Acetyl-L-serine  (cytosol)
   Genes: VBICanLib130745_0562

2. Cysteine synthase (CYSS), EC 2.5.1.47, 2.5.1.65
   O-Acetyl-L-serine + Hydrogen sulfide -> H+ + Acetate + L-Cysteine  (cytosol)

3. Cysteinyl-tRNA synthetase (CYSTRS), EC 6.1.1.15, 6.1.1.16
   ATP + L-Cysteine + TRNA(Cys) -> AMP + Diphosphate + L-Cysteinyl-tRNA(Cys)  (cytosol)
   Genes: VBICanLib130745_0678

4. Alanyl aminopeptidase (cys-gly) (AMPTASECG), EC 3.4.11.1, 3.4.11.2, 3.4.11.23
   H2O + Cys Gly -> Glycine + L-Cysteine  (cytosol)
   Genes: VBICanLib130745_0301

5. L-cysteine sulfinic acid desulfurase (CYSSADS), EC 4.1.1.12, 4.4.1.1
   2 H+ + 3-Sulfino-L-alanine -> L-Alanine + Sulfur dioxide  (cytosol)
   Genes: (VBICanLib130745_1043) or (VBICanLib130745_1012)

6. Phosphoadenylyl-sulfate reductase (glutaredoxin) (PAPSR2), EC 1.8.4.8
   Glutaredoxin (reduced) + 3'-Phosphoadenylyl sulfate -> 2 H+ + Sulfite + Glutaredoxin (oxidized) + Adenosine 3',5'-bisphosphate  (cytosol)
   Genes: VBICanLib130745_0081